Cholesterol metabolism in Lactobacillus vaginalis ATCC 49540
Subsystem of AGORA2 Lactobacillus vaginalis ATCC 49540, a genome-scale metabolic model of Lactobacillus vaginalis ATCC 49540, version 2.01. It holds 4 reactions and 3 genes.
Reactions are grouped by the subsystem they have in other AGORA2 strains.

1. Dimethylallyltranstransferase, EC 2.5.1.1
   Dimethylallyl diphosphate + Isopentenyl diphosphate => Geranyl diphosphate + Diphosphate  (cytoplasm)
   Genes: g.2018.peg.957 and unknown gene and g.2018.peg.957 and g.2018.peg.957

2. Geranyltranstransferase, EC 2.5.1.10
   Geranyl diphosphate + Isopentenyl diphosphate => Farnesyl diphosphate + Diphosphate  (cytoplasm)
   Genes: (g.2018.peg.957 and g.2018.peg.957 and g.2018.peg.957 and unknown gene) or g.2018.peg.957

3. Farnesyltranstransferase, EC 2.5.1.29
   Farnesyl diphosphate + Isopentenyl diphosphate => 2-trans,6-trans,10-trans-geranylgeranyl diphosphate(3-) + Diphosphate  (cytoplasm)
   Genes: g.2018.peg.957 or g.2018.peg.206

4. Farnesyltranstransferase (Trans, Trans, Cis-Geranylgeranyl Diphosphate-Generating), EC 2.5.1.-
   Farnesyl diphosphate + Isopentenyl diphosphate => Diphosphate + trans,trans,cis-Geranylgeranyl diphosphate  (cytoplasm)
   Genes: g.2018.peg.1108

Genes: g.2018.peg.957, g.2018.peg.206, g.2018.peg.1108